Purine metabolism in an organism or community that the file does not name
Subsystem of MEint2297_SEED_model (joshamilton/Hamilton_acI_2017), a genome-scale metabolic model of an organism or community that the file does not name. It holds 37 reactions and 27 genes.
The model file names no subsystems; reactions are grouped by the subsystem or pathway that their identifiers have in BiGG, VMH, KEGG or MetaCyc, so a group may be only a fragment of its pathway.

- H+ + Phosphate + Deoxyguanosine <=> Guanine + deoxyribose-1-phosphate in the cytosol_0. Deoxyguanosine:orthophosphate ribosyltransferase (EC 2.4.2.4), encoded by MEint2297_CDS_2216.
- Guanine + PRPP => GMP + PPi in the cytosol_0. GMP:pyrophosphate phosphoribosyltransferase (EC 2.4.2.7), encoded by MEint2297_CDS_1774 or MEint2297_CDS_2589.
- ATP + GMP <=> ADP + GDP in the cytosol_0. ATP:(d)GMP phosphotransferase (EC 2.7.4.8), encoded by MEint2297_CDS_1384.
- H+ + Phosphate + Guanosine <=> Ribose 1-phosphate + Guanine in the cytosol_0. guanosine:orthophosphate ribosyltransferase (EC 2.4.2.15), encoded by MEint2297_CDS_2216.
- H+ + Xanthosine + Phosphate <=> Ribose 1-phosphate + XAN in the cytosol_0. Xanthosine:orthophosphate ribosyltransferase (EC 2.4.2.1), encoded by MEint2297_CDS_2216.
- XAN + PRPP => XMP + PPi in the cytosol_0. XMP:pyrophosphate phosphoribosyltransferase (EC 2.4.2.22), encoded by MEint2297_CDS_1774 or MEint2297_CDS_2589.
- ATP + XMP + H2O + L-Glutamine => H+ + AMP + GMP + PPi + L-Glutamate in the cytosol_0. Xanthosine-5'-phosphate:L-glutamine amido-ligase (AMP-forming) (EC 6.3.5.2), encoded by MEint2297_CDS_2191.
- IMP + H2O + NAD <=> H+ + XMP + NADH in the cytosol_0. IMP:NAD+ oxidoreductase (EC 1.1.1.205), encoded by MEint2297_CDS_2189.
- H+ + Adenosine + Phosphate <=> Ribose 1-phosphate + Adenine in the cytosol_0. Adenosine:orthophosphate ribosyltransferase (EC 2.4.2.1), encoded by MEint2297_CDS_2216.
- Adenine + PRPP => AMP + PPi in the cytosol_0. AMP:pyrophosphate phosphoribosyltransferase (EC 2.4.2.7), encoded by MEint2297_CDS_1365.
- Deoxyadenosine + H+ + Phosphate <=> Adenine + deoxyribose-1-phosphate in the cytosol_0. Deoxyadenosine:orthophosphate ribosyltransferase (EC 2.4.2.4), encoded by MEint2297_CDS_2216.
- H+ + Deoxyinosine + Phosphate <=> HYXN + deoxyribose-1-phosphate in the cytosol_0. Deoxyinosine:orthophosphate ribosyltransferase (EC 2.4.2.4), encoded by MEint2297_CDS_2216.
- HYXN + PRPP => IMP + PPi in the cytosol_0. IMP:pyrophosphate phosphoribosyltransferase (EC 2.4.2.8), encoded by MEint2297_CDS_1774 or MEint2297_CDS_2589.
- IMP + H2O <=> FAICAR in the cytosol_0. IMP 1,2-hydrolase (decyclizing) (EC 3.5.4.10), encoded by (MEint2297_CDS_2693 or MEint2297_CDS_2199) and (MEint2297_CDS_2693 or MEint2297_CDS_2199).
- 10-Formyltetrahydrofolate + AICAR <=> Tetrahydrofolate + FAICAR in the cytosol_0. 10-Formyltetrahydrofolate:5'-phosphoribosyl-5-amino-4- (EC 2.1.2.3), encoded by (MEint2297_CDS_2693 or MEint2297_CDS_2199) and (MEint2297_CDS_2693 or MEint2297_CDS_2199).
- 10-Formyltetrahydrofolate + GAR <=> H+ + Tetrahydrofolate + N-Formyl-GAR in the cytosol_0. 10-Formyltetrahydrofolate:5'-phosphoribosylglycinamide (EC 2.1.2.2), encoded by MEint2297_CDS_2198 or MEint2297_CDS_2692.
- ATP + H2O + L-Glutamine + N-Formyl-GAR => H+ + 5'-Phosphoribosylformylglycinamidine + Phosphate + L-Glutamate + ADP in the cytosol_0. 5'-Phosphoribosylformylglycinamide:L-glutamine amido-ligase (EC 6.3.5.3), encoded by MEint2297_CDS_2498 and MEint2297_CDS_2496 and MEint2297_CDS_2497.
- IMP + L-Aspartate + GTP => 2 H+ + Phosphate + Adenylosuccinate + GDP in the cytosol_0. IMP:L-aspartate ligase (GDP-forming) (EC 6.3.4.4), encoded by MEint2297_CDS_1547.
- Adenylosuccinate <=> AMP + Fumarate in the cytosol_0. N6-(1,2-Dicarboxyethyl)AMP AMP-lyase (EC 4.3.2.2), encoded by MEint2297_CDS_1549 or MEint2297_CDS_2500.
- SAICAR <=> AICAR + Fumarate in the cytosol_0. 1-(5'-Phosphoribosyl)-5-amino-4-(N-succinocarboxamide)-imidazole (EC 4.3.2.2), encoded by MEint2297_CDS_1549 or MEint2297_CDS_2500.
- Inosine + H+ + Phosphate <=> Ribose 1-phosphate + HYXN in the cytosol_0. inosine:orthophosphate ribosyltransferase (EC 2.4.2.15), encoded by MEint2297_CDS_2216.
- Deoxyadenosine + H+ + H2O => NH3 + Deoxyinosine in the cytosol_0. Deoxyadenosine aminohydrolase (EC 3.5.4.4), encoded by MEint2297_CDS_2211.
- ATP + dADP <=> dATP + ADP in the cytosol_0. ATP:nucleoside-diphosphate phosphatransferase (EC 2.7.4.6), encoded by MEint2297_CDS_2366.
- ATP + GTP <=> AMP + Guanosine 5'-triphosphate,3'-diphosphate in the cytosol_0. ATP:GTP 3'-pyrophosphotransferase (EC 2.7.6.5), encoded by MEint2297_CDS_2552.
- ATP + Adenosine <=> AMP + ADP in the cytosol_0. ATP:adenosine 5'-phosphotransferase (EC 2.7.1.20), encoded by MEint2297_CDS_2082.
- H+ + H2O + Adenosine => Inosine + NH3 in the cytosol_0. Adenosine aminohydrolase (EC 3.5.4.4), encoded by MEint2297_CDS_2211.
- 5'-Phosphoribosyl-4-carboxy-5-aminoimidazole + ATP + L-Aspartate => 2 H+ + Phosphate + ADP + SAICAR in the cytosol_0. 1-(5-Phosphoribosyl)-5-amino-4-carboxyimidazole:L-aspartate ligase (EC 6.3.2.6), encoded by MEint2297_CDS_2499.
- ATP + IDP <=> ITP + ADP in the cytosol_0. ATP:nucleoside-diphosphate phosphatransferase (EC 2.7.4.6), encoded by MEint2297_CDS_2366.
- H2O + L-Glutamine + PRPP => 5-Phosphoribosylamine + PPi + L-Glutamate in the cytosol_0. 5-Phosphoribosylamine:pyrophosphate phosphoribosyltransferase (EC 2.4.2.14), encoded by MEint2297_CDS_2494.
- ATP + 5-Phosphoribosylamine + Glycine => H+ + GAR + Phosphate + ADP in the cytosol_0. 5-Phospho-D-ribosylamine:glycine ligase (ADP-forming) (EC 6.3.4.13), encoded by MEint2297_CDS_2501 or MEint2297_CDS_1548.
- 5'-Phosphoribosyl-4-carboxy-5-aminoimidazole + H+ => CO2 + AIR in the cytosol_0. 1-(5-Phospho-D-ribosyl)-5-amino-4-imidazolecarboxylate carboxy-lyase (EC 4.1.1.21), encoded by MEint2297_CDS_2302 or MEint2297_CDS_2301.
- dGMP + ATP <=> dGDP + ADP in the cytosol_0. ATP:(d)GMP phosphotransferase (EC 2.7.4.8), encoded by MEint2297_CDS_1384.
- ATP + dGDP <=> dGTP + ADP in the cytosol_0. ATP:nucleoside-diphosphate phosphatransferase (EC 2.7.4.6), encoded by MEint2297_CDS_2366.
- ATP + GDP <=> GTP + ADP in the cytosol_0. ATP:nucleoside-diphosphate phosphatransferase (EC 2.7.4.6), encoded by MEint2297_CDS_2366.
- ATP + H2O => H+ + Phosphate + ADP in the cytosol_0. ATP phosphohydrolase (protein-secreting) (EC 3.6.3.50), encoded by unknown gene.
- H+ + 5-Hydroxy-2-oxo-4-ureido-2,5-dihydro-1H-imidazole-5-carboxylate => CO2 + (R)-Allantoin in the cytosol_0. rxn04457, encoded by unknown gene.
- H+ + 5-Hydroxy-2-oxo-4-ureido-2,5-dihydro-1H-imidazole-5-carboxylate => Allantoin + CO2 in the cytosol_0. rxn04456 (EC 4.1.1.-), encoded by unknown gene.